One subsystem of Achromobacter xylosoxidans PCF1_G1423 (cristalzucsd/Achromobacter_xylosoxidans), a genome-scale metabolic model of Achromobacter xylosoxidans: 6 reactions and 18 genes.
The model file names no subsystems; reactions are grouped by the subsystem or pathway that their identifiers have in BiGG, VMH, KEGG or MetaCyc, so a group may be only a fragment of its pathway.

- 10-Formyltetrahydrofolate + H2O -> H+ + 5,6,7,8-Tetrahydrofolate + Formate in the cytoplasm. Formyltetrahydrofolate deformylase (EC 3.5.1.10), encoded by fig|222.448.peg.5640. Rhea 19833, 19835; KEGG R00944; MetaNetX MNXR99669.
- NAD+ + 5,6,7,8-Tetrahydrofolate + Glycine -> Ammonium + 5,10-Methylenetetrahydrofolate + NADH + CO2 in the cytoplasm. Glycine Cleavage System (EC 1.4.4.2, 1.8.1.4, 2.1.2.10), encoded by (fig|222.448.peg.6169 and fig|222.448.peg.539 and fig|222.448.peg.608 and fig|222.448.peg.1398 and fig|222.448.peg.3987) or (fig|222.448.peg.3765 and fig|222.448.peg.3763 and fig|222.448.peg.3764). Rhea 27760, 27759; KEGG R01221; MetaNetX MNXR100330.
- 2 H+ + 5,10-Methylenetetrahydrofolate + NADH -> 5-Methyltetrahydrofolate + NAD+ in the cytoplasm. 5,10-methylenetetrahydrofolate reductase (NADH) (EC 1.5.1.20), encoded by fig|222.448.peg.4845 or fig|222.448.peg.4258. Rhea 19822, 19823; KEGG R07168; MetaNetX MNXR101751.
- NAD+ + H2O + Glycolaldehyde -> 2 H+ + Glycolate + NADH in the cytoplasm. Glycolaldehyde dehydrogenase (EC 1.2.1.21), encoded by fig|222.448.peg.2873 or fig|222.448.peg.4970 or fig|222.448.peg.4970 or fig|222.448.peg.4970 or fig|222.448.peg.6287 or fig|222.448.peg.186 or fig|222.448.peg.3877 or fig|222.448.peg.4491. Rhea 20004, 20002; KEGG R01333; MetaNetX MNXR100060.
- H2O + 5,10-Methenyltetrahydrofolate -> H+ + 5-Formyltetrahydrofolate in the cytoplasm. Tetrahydrofolate aminomethyltransferase (EC 2.1.2.10), encoded by fig|222.448.peg.3765. Rhea 34770, 34769; KEGG R02300; MetaNetX MNXR99614.
- H+ + 5-Formyltetrahydrofolate -> H2O + 5,10-Methenyltetrahydrofolate in the cytoplasm. Aminomethyltransferase (EC 2.1.2.10), encoded by fig|222.448.peg.3765 or fig|222.448.peg.4252. Rhea 34770, 34769; KEGG R02300; MetaNetX MNXR99614.

Genes: fig|222.448.peg.5640, fig|222.448.peg.6169, fig|222.448.peg.539, fig|222.448.peg.608, fig|222.448.peg.1398, fig|222.448.peg.3987, fig|222.448.peg.3765, fig|222.448.peg.3763, fig|222.448.peg.3764, fig|222.448.peg.4845, fig|222.448.peg.4258, fig|222.448.peg.2873, fig|222.448.peg.4970, fig|222.448.peg.6287, fig|222.448.peg.186, fig|222.448.peg.3877, fig|222.448.peg.4491, fig|222.448.peg.4252

Subsystem: Folate Metabolism